Reactions with no subsystem in [Clostridium] sp. CAG:299 (metagenomic species pangenome msp_0186) (part 2 of 3)
Subsystem of Gut microbiome atlas model msp_0186, a genome-scale metabolic model of [Clostridium] sp. CAG:299 (metagenomic species pangenome msp_0186). It holds 455 reactions.

- H2O + Alcohol + R-S-S-R -> 2 RSH + ROOH in the cytosol. thiol-containing-reductant:hydroperoxide oxidoreductase (EC 1.11.1.15), no gene assigned.
- 2 RSH + ROOH <-> H2O + ROH + R-S-S-R in the cytosol. thiol-containing-reductant:hydroperoxide oxidoreductase (EC 1.11.1.15), no gene assigned.
- Glycerol-3-phosphate + Dodecanoyl-ACP -> ACP + 1-dodecanoyl-sn-glycerol 3-phosphate in the cytosol. glycerol-3-phosphate acyltransferase (C12:0) (EC 2.3.1.15), no gene assigned.
- CoA + Myristoyl-ACP <-> Myristoyl-CoA + ACP in the cytosol. tetradecanoyl-ACP:[acyl-carrier-protein] transferase (EC 2.3.1.1), no gene assigned.
- Glycerol-3-phosphate + Myristoyl-CoA -> CoA + 1-tetradecanoyl-sn-glycerol 3-phosphate in the cytosol. myristoyl-glycerol-3-phosphate O-acyltransferase (EC 2.3.1.15), no gene assigned.
- Myristoyl-ACP + 1-tetradecanoyl-sn-glycerol 3-phosphate -> ACP + 1,2-ditetradecanoyl-sn-glycerol 3-phosphate in the cytosol. 1-tetradecanoyl-sn-glycerol 3-phosphate O-acyltransferase (n-C14:0) (EC 2.3.1.51), no gene assigned.
- Tetradecenoyl-ACP + 1-tetradec-7-enoyl-sn-glycerol 3-phosphate <-> ACP + 1,2-ditetradec-7-enoyl-sn-glycerol 3-phosphate in the cytosol. 1-tetradec-7-enoyl-sn-glycerol 3-phosphate O-acyltransferase (n-C14:1) (EC 2.3.1.51), no gene assigned.
- Octadecenoyl-ACP + 1-octadec-11-enoyl-sn-glycerol 3-phosphate <-> ACP + 1,2-dioctadec-11-enoyl-sn-glycerol 3-phosphate in the cytosol. 1-octadec-7-enoyl-sn-glycerol 3-phosphate O-acyltransferase (n-C18:1) (EC 2.3.1.51), no gene assigned.
- Glycerol-3-phosphate + Tetradecenoyl-ACP <-> ACP + 1-tetradec-7-enoyl-sn-glycerol 3-phosphate in the cytosol. glycerol-3-phosphate acyltransferase (C14:1) (EC 2.3.1.15), no gene assigned.
- Glycerol-3-phosphate + Octadecenoyl-ACP <-> ACP + 1-octadec-11-enoyl-sn-glycerol 3-phosphate in the cytosol. glycerol-3-phosphate acyltransferase (C18:1) (EC 2.3.1.15), no gene assigned.
- 6 NADPH + 9 H+ + 3 Malonyl-acyl-carrierprotein- + Iso-C7:0 ACP <-> 3 H2O + 6 NADP + 3 CO2 + 3 ACP + Iso-C13:0 ACP in the cytosol. b-ketoacyl synthetase (Iso-C13:0) (EC 2.3.1.41), no gene assigned.
- 8 NADPH + 12 H+ + 4 Malonyl-acyl-carrierprotein- + Iso-C6:0 ACP <-> 4 H2O + 8 NADP + 4 CO2 + 4 ACP + Iso-C14:0 ACP in the cytosol. b-ketoacyl synthetase (Iso-C14:0) (EC 2.3.1.41), no gene assigned.
- 8 NADPH + 12 H+ + 4 Malonyl-acyl-carrierprotein- + Iso-C7:0 ACP <-> 4 H2O + 8 NADP + 4 CO2 + 4 ACP + iso-C15:0 ACP in the cytosol. b-ketoacyl synthetase (Iso-C15:0) (EC 2.3.1.41), no gene assigned.
- 10 NADPH + 15 H+ + 5 Malonyl-acyl-carrierprotein- + Fatty Acid (n-C5:0 ACP) <-> 5 H2O + 10 NADP + 5 CO2 + 5 ACP + pentadecanoyl-ACP (n-C15:0ACP) in the cytosol. b-ketoacyl synthetase (C15:0) (EC 2.3.1.41), no gene assigned.
- 10 NADPH + 15 H+ + 5 Malonyl-acyl-carrierprotein- + Iso-C6:0 ACP <-> 5 H2O + 10 NADP + 5 CO2 + 5 ACP + Iso-C16:0 ACP in the cytosol. b-ketoacyl synthetase (Iso-C16:0) (EC 2.3.1.41), no gene assigned.
- 10 NADPH + 15 H+ + 5 Malonyl-acyl-carrierprotein- + Iso-C7:0 ACP <-> 5 H2O + 10 NADP + 5 CO2 + 5 ACP + Iso-C17:0 ACP in the cytosol. b-ketoacyl synthetase (Iso-C17:0) (EC 2.3.1.41), no gene assigned.
- 12 NADPH + 18 H+ + 6 Malonyl-acyl-carrierprotein- + Fatty Acid (n-C5:0 ACP) <-> 6 H2O + 12 NADP + 6 CO2 + 6 ACP + heptadecanoyl-ACP (n-C17:0ACP) in the cytosol. b-ketoacyl synthetase (C17:0) (EC 2.3.1.41), no gene assigned.
- H2O + 1-octadec-11-enoyl-sn-glycerol 3-phosphate -> H+ + Glycerol-3-phosphate + octadecenoate in the cytosol. Lysophospholipase L1 (2-acylglycerophosphotidate, n-C18:1) (periplasm) (EC 3.1.1.5), no gene assigned.
- Glycerol-3-phosphate + Myristoyl-ACP -> ACP + 1-tetradecanoyl-sn-glycerol 3-phosphate in the cytosol. glycerol-3-phosphate acyltransferase (C14:0) (EC 2.3.1.15), no gene assigned.
- H2O + 1-tetradecanoyl-sn-glycerol 3-phosphate -> H+ + Glycerol-3-phosphate + Myristic acid in the cytosol. Lysophospholipase L1 (2-acylglycerophosphotidate, n-C14:0) (periplasm) (EC 3.1.1.5), no gene assigned.
- Glycerol-3-phosphate + Palmitoyl-ACP -> ACP + 1-hexadecanoyl-sn-glycerol 3-phosphate in the cytosol. glycerol-3-phosphate acyltransferase (C16:0) (EC 2.3.1.15), no gene assigned.
- Palmitoyl-ACP + 1-hexadecanoyl-sn-glycerol 3-phosphate -> ACP + 1,2-dihexadecanoyl-sn-glycerol 3-phosphate in the cytosol. 1-hexadecanoyl-sn-glycerol 3-phosphate O-acyltransferase (n-C16:0) (EC 2.3.1.51), no gene assigned.
- H2O + 1-hexadecanoyl-sn-glycerol 3-phosphate -> H+ + Glycerol-3-phosphate + Palmitate in the cytosol. Lysophospholipase L1 (2-acylglycerophosphotidate, n-C16:0) (periplasm) (EC 3.1.1.5), no gene assigned.
- Glycerol-3-phosphate + Hexadecenoyl-ACP -> ACP + 1-hexadec-9-enoyl-sn-glycerol 3-phosphate in the cytosol. glycerol-3-phosphate acyltransferase (C16:1) (EC 2.3.1.15), no gene assigned.
- Hexadecenoyl-ACP + 1-hexadec-9-enoyl-sn-glycerol 3-phosphate -> ACP + 1,2-dihexadec-9-enoyl-sn-glycerol 3-phosphate in the cytosol. 1-hexadec-7-enoyl-sn-glycerol 3-phosphate O-acyltransferase (n-C16:1) (EC 2.3.1.51), no gene assigned.
- H2O + 1-hexadec-9-enoyl-sn-glycerol 3-phosphate -> H+ + Glycerol-3-phosphate + hexadecenoate in the cytosol. Lysophospholipase L1 (2-acylglycerophosphotidate, n-C16:1) (periplasm) (EC 3.1.1.5), no gene assigned.
- Glycerol-3-phosphate + Octadecanoyl-ACP -> ACP + 1-octadecanoyl-sn-glycerol 3-phosphate in the cytosol. glycerol-3-phosphate acyltransferase (C18:0) (EC 2.3.1.15), no gene assigned.
- Octadecanoyl-ACP + 1-octadecanoyl-sn-glycerol 3-phosphate -> ACP + 1,2-dioctadecanoyl-sn-glycerol 3-phosphate in the cytosol. 1-octadecanoyl-sn-glycerol 3-phosphate O-acyltransferase (n-C18:0) (EC 2.3.1.51), no gene assigned.
- H2O + 1-octadecanoyl-sn-glycerol 3-phosphate -> H+ + Glycerol-3-phosphate + ocdca in the cytosol. Lysophospholipase L1 (2-acylglycerophosphotidate, n-C18:0) (periplasm) (EC 3.1.1.5), no gene assigned.
- Glycerol-3-phosphate + Palmitoyl-CoA -> CoA + 1-hexadecanoyl-sn-glycerol 3-phosphate in the cytosol. palmitoyl-glycerol-3-phosphate O-acyltransferase (EC 2.3.1.15), no gene assigned.
- Palmitoyl-CoA + 1-hexadecanoyl-sn-glycerol 3-phosphate -> CoA + 1,2-dihexadecanoyl-sn-glycerol 3-phosphate in the cytosol. palmitoyl-1-acylglycerol-3-phosphate O-acyltransferase (EC 2.3.1.51), no gene assigned.
- Myristoyl-CoA + 1-tetradecanoyl-sn-glycerol 3-phosphate -> CoA + 1,2-ditetradecanoyl-sn-glycerol 3-phosphate in the cytosol. myristoyl-1-acylglycerol-3-phosphate O-acyltransferase (EC 2.3.1.51), no gene assigned.
- H2O + 1-tetradec-7-enoyl-sn-glycerol 3-phosphate -> H+ + Glycerol-3-phosphate + tetradecenoate in the cytosol. Lysophospholipase L1 (2-acylglycerophosphotidate, n-C14:1) (periplasm) (EC 3.1.1.5), no gene assigned.
- ATP + CoA + H+ + tetradecenoate -> PPi + AMP + Tetradecenoyl-CoA in the cytosol. fatty-acid-CoA ligase (tetradecenoate transport via vectoral Co-A coupling) (EC 6.2.1.3), no gene assigned.
- Dodecanoyl-ACP + 1-dodecanoyl-sn-glycerol 3-phosphate -> ACP + 1,2-didodecanoyl-sn-glycerol 3-phosphate in the cytosol. 1-tetradecanoyl-sn-glycerol 3-phosphate O-acyltransferase (n-C12:0) (EC 2.3.1.51), no gene assigned.
- H2O + 1-dodecanoyl-sn-glycerol 3-phosphate -> H+ + Glycerol-3-phosphate + ddca in the cytosol. Lysophospholipase L1 (2-acylglycerophosphotidate, n-C12:0) (periplasm) (EC 3.1.1.5), no gene assigned.
- ATP + CoA + H+ + ddca -> PPi + AMP + Lauroyl-CoA in the cytosol. fatty-acid-CoA ligase (dodecanoate transport via vectoral Co-A coupling) (EC 6.2.1.3), no gene assigned.
- H2O + Glycerone-phosphate -> Phosphate + H+ + Glycerone in the cytosol. Glycerone phosphate phosphohydrolase (alkaline optimum) (EC 3.1.3.1), no gene assigned.
- 2 S + Dethiobiotin -> BIOT + H2S in the cytosol. Dethiobiotin:sulfur sulfurtransferase (EC 2.8.1.6), no gene assigned.
- ATP + H+ + BIOT + Apo-[acetyl-CoA carboxylase] -> PPi + AMP + Holo-[acetyl-CoA carboxylase] in the cytosol. Biotin:apo-[acetyl-CoA:carbondioxide ligase (ADP-forming)] ligase (EC 6.3.4.15), no gene assigned.
- H2O + sn-glycero-3-Phospho-1-inositol -> Glycerol-3-phosphate + L-Inositol in the cytosol. sn-Glycero-3-phospho-1-inositol glycerophosphohydrolase (EC 3.1.4.44, 3.1.4.46), no gene assigned.
- 5-10-Methylenetetrahydrofolate + FADH2 <-> FAD + 5-Methyltetrahydrofolate in the cytosol. 5-Methyltetrahyfrofolate:(acceptor) oxidoreductase (EC 1.5.1.20, 1.7.99.5), no gene assigned.
- H2O + S-Ribosylhomocysteine -> D-Ribose + Homocysteine in the cytosol. S-(5-deoxy-D-ribos-5-yl)-L-homocysteine homocysteine-lyase (EC 4.4.1.21), no gene assigned.
- H2O + Nebularine <-> D-Ribose + Purine in the cytosol. N-D-ribosylpurine ribohydrolase (EC 3.2.2.1), no gene assigned.
- Phosphate + H+ + Nebularine <-> Purine + Ribose 1-phosphate in the cytosol. Purine nucleoside:orthophosphate ribosyltransferase (EC 2.4.2.1), no gene assigned.
- Citrate <-> Isocitrate in the cytosol. citrate hydro-lyase (EC 4.2.1.3), no gene assigned.
- H2O + Lactose-6-phosphate -> Phosphate + H+ + LACT in the cytosol. Lactose 6-phosphate galactohydrolase (EC 3.2.1.23), no gene assigned.
- H2O + LACT -> D-Glucose + Galactose in the cytosol. Lactose galactohydrolase (EC 3.2.1.108, 3.2.1.23), no gene assigned.
- Maltose + Maltohexaose <-> D-Glucose + Maltoheptaose in the cytosol. Amylomaltase (maltohexaose) (EC 2.4.1.25), no gene assigned.
- ATP + D-Glucose -> ADP + beta-D-Glucose 6-phosphate in the cytosol. Glucokinase (EC 2.7.1.2), no gene assigned.
- beta D-Galactose <-> Galactose in the cytosol. aldose-1-epimerase (EC 5.1.3.3), no gene assigned.
- NAD + Dihydrolipoamide <-> NADH + H+ + Lipoamide in the cytosol. Dihydrolipoamide:NAD+ oxidoreductase (EC 1.8.1.4), no gene assigned.
- Glycine + H+ + Lipoamide <-> CO2 + S-aminomethyldihydrolipoamide in the cytosol. glycine-cleavage complex (lipoamide), mitochondrial (EC 1.4.4.2), no gene assigned.
- H2O + N-Acetyl-O-acetylneuraminate -> Acetate + H+ + Neu5Ac in the cytosol. N-Acyl-O-acetylneuraminate O-acetylesterase (EC 3.1.1.53), no gene assigned.
- H2O + Pyrimidine 5'-nucleotide -> 3 H+ + ribose-5-phosphate + Pyrimidine in the cytosol. Pyrimidine-5'-nucleotide phosphoribo(deoxyribo)hydrolase (EC 3.2.2.10), no gene assigned.
- H2O + N-D-Ribosylpyrimidine -> H+ + D-Ribose + Pyrimidine in the cytosol. N-D-Ribosylpyrimidine ribohydrolase (EC 3.2.2.8), no gene assigned.
- NADPH + H+ + 5-Dehydroshikimate -> NADP + Shikimate in the cytosol. Shikimate:NADP+ 5-oxidoreductase (EC 1.1.1.25), no gene assigned.
- H2O + Allantoin -> H+ + Allantoate in the cytosol. Allantoin amidohydrolase (EC 3.5.2.5), no gene assigned.
- NADH + H+ + Cyclopentanone -> NAD + Cyclopentanol in the cytosol. Cyclopentanol:NAD+ oxidoreductase (EC 1.1.1.163), no gene assigned.
- H2O + 3-Lysolecithin -> Carboxylic acid + H+ + Glycerophosphocholine in the cytosol. 2-Acyl-sn-glycero-3-phosphocholine acylhydrolase (EC 3.1.1.5), no gene assigned.
- H2O + D-O-Phosphoserine -> Phosphate + H+ + D-Serine in the cytosol. D-O-Phosphoserine phosphohydrolase (EC 3.1.3.3), no gene assigned.
- dTDPglucose <-> dTDP-galactose in the cytosol. dTDPglucose 4-epimerase (EC 5.1.3.2), no gene assigned.
- 2-Oxo-3-hydroxyisovalerate -> ALCTT in the cytosol. 2-Acetolactate methylmutase (EC 5.4.99.3, 1.1.1.86), no gene assigned.
- (2R,3S)-2,3-Dimethylmalate <-> H2O + Dimethylmaleic acid in the cytosol. (2R,3S)-2,3-dimethylmalate hydro-lyase (dimethylmaleate-forming) (EC 4.2.1.85), no gene assigned.
- H2O + Galactosylglycerol -> Glycerol + Galactose in the cytosol. Galactosylglycerol galactohydrolase (EC 3.2.1.23), no gene assigned.
- NAD + (S,S)-2,3-Butanediol <-> NADH + H+ + (S)-Acetoin in the cytosol. (S,S)-Butane-2,3-diol:NAD+ oxidoreductase (EC 1.1.1.76), no gene assigned.
- H2O + N-Acetylmuramoyl-Ala <-> L-Alanine + N-Acetyl-D-muramoate in the cytosol. N-Acetylmuramoyl-Ala amidohydrolase (EC 3.5.1.28), no gene assigned.
- H2O + N-Acetylmuramoyl-Ala <-> L-Alanine + N-Acetylmuramate in the cytosol. N-Acetylmuramoyl-Ala amidohydrolase (EC 3.5.1.28), no gene assigned.
- H2O + Globoside -> N-Acetyl-D-chondrosamine + Trihexosylceramide in the cytosol. Trihexosylceramide N-acetylhexosaminohydrolase (EC 3.2.1.52), no gene assigned.
- 3-Phospho-D-erythronate <-> H2O + Phosphoenol-4-deoxy-3-tetrulosonate in the cytosol. 3-Phospho-D-erythronate hydro-lyase (EC 4.2.1.11), no gene assigned.
- NADP + Phosphate + L-Glutamate1-semialdehyde <-> NADPH + L-Glutamyl 1-phosphate in the cytosol. (S)-4-Amino-5-oxopentanoate:NADP+ 5-oxidoreductase (EC 1.2.1.41), no gene assigned.
- NADH + H+ + Androstanolone -> NAD + Androstan-3alpha,17beta-diol in the cytosol. Androstan-3alpha,17beta-diol:NAD+ oxidoreductase (EC 1.1.1.53), no gene assigned.
- H2O + 1-Alkenylglycerophosphocholine -> H+ + Glycerophosphocholine + Alkenate in the cytosol. 1-(1-Alkenyl)-sn-glycero-3-phosphocholine acylhydrolase (EC 3.1.1.5), no gene assigned.
- UDP-galactose + N-Acetyllactosamine <-> UDP + alpha-D-Galactosyl-1,3-beta-D-galactosyl-1,4-N-acetyl-D-glucosamine in the cytosol. UDPgalactose:beta-D-galactosyl-1,4-N-acetyl-D-glucosamine (EC 2.4.1.87), no gene assigned.
- FADH2 + 3alpha,7alpha-Dihydroxy-5beta-cholest-24-enoyl-CoA -> FAD + 3alpha,7alpha-Dihydroxy-5beta-cholestanoyl-CoA in the cytosol. rxn03129 (EC 1.3.99.-), no gene assigned.
- FADH2 + 3alpha,7alpha,12alpha-Trihydroxy-5beta-cholest-24-enoyl-CoA -> FAD + 3alpha,7alpha,12alpha-Trihydroxy-5beta-cholestanoyl-CoA in the cytosol. rxn03148 (EC 1.3.99.-), no gene assigned.
- UDP-galactose + beta-D-Galactosyl-beta-1,4-N-acetyl-D-glucosaminylglycopeptide <-> UDP + alpha-D-Galactosyl-1,3-D-galactosylbeta-1,4-N-acetyglucosaminyl- glycopeptide in the cytosol. UDPgalactose:beta-D-galactosyl-beta-1,4-N-acetyl-D-glucosaminyl- (EC 2.4.1.87), no gene assigned.
- H2O + ATP + Selenomethionine <-> Phosphate + PPi + Se-Adenosylselenomethionine in the cytosol. ATP:L-methione S-adenosyltransferase (EC 2.5.1.6), no gene assigned.
- NADPH + H+ + GDP-4-oxo-L-rhamnose -> NADP + GDP-L-rhamnose in the cytosol. dTDP-6-deoxy-L-mannose:NADP+ 4-oxidoreductase (EC 1.1.1.133), no gene assigned.
- NAD + 5beta-Cholestane-3alpha,7alpha,26-triol <-> NADH + H+ + 3alpha,7alpha-Dihydroxy-5beta-cholestan-26-al in the cytosol. rxn03282 (EC 1.1.1.1), no gene assigned.
- H2O + Selenocystathionine <-> NH3 + 2-Oxobutyrate + Selenocysteine in the cytosol. Selenocystathionine Lysteine-lyase (deaminating) (EC 4.4.1.1), no gene assigned.
- 2 H2O + 4 H+ + Bilirubin-bisglucuronoside -> 2 Glucuronate + D-Urobilinogen in the cytosol. Bilirubin beta-diglucuronide glucuronosohydrolase (EC 3.2.1.31), no gene assigned.
- 2 H2O + 6 H+ + Bilirubin-bisglucuronoside + Donor <-> 2 Glucuronate + D-Urobilinogen + Oxidized donor in the cytosol. Bilirubin beta-diglucuronide glucuronosohydrolase (EC 1.-.-.-, 3.2.1.31), no gene assigned.
- ATP + NH3 + Undecaprenyl-diphospho-N-acetylmuramoyl--N-acetylglucosamine-L-ala-D-glu-meso-2-6-diaminopimeloyl-D-ala-D-ala -> ADP + Phosphate + H+ + Undecaprenyl-diphospho-N-acetylmuramoyl-(N-acetylglucosamine)-L-alanyl-D-glutaminyl-meso-2,6-diaminopimeloyl-D-alanyl-D-alanine in the cytosol. Undecaprenyl-diphospho-N-acetylmuramoyl-(N-acetylglucosamine)- (EC 6.3.1.2), no gene assigned.
- H2O + GA1 -> Galactose + GA2 in the cytosol. Gal-beta1->3GalNAc-beta1->4Gal-beta1->4Glc-beta1->1'Cer (EC 3.2.1.23), no gene assigned.
- H2O + GA2 -> N-Acetyl-D-chondrosamine + LacCer in the cytosol. beta-D-Galactosyl-1,4-beta-D-glucosylceramide (EC 3.2.1.52), no gene assigned.
- trans-3-Chloro-2-propene-1-ol -> 2 H+ + 3-Chloroallyl aldehyde in the cytosol. rxn03548 (EC 1.1.1.1), no gene assigned.
- cis-3-Chloro-2-propene-1-ol -> 2 H+ + 3-Chloroallyl aldehyde in the cytosol. rxn03549 (EC 1.1.1.1), no gene assigned.
- H2O + 2-Hydroxy-5-methyl-cis,cis-muconic semialdehyde -> Formate + H+ + 2-Oxohex-trans-4-enoate in the cytosol. 2-Hydroxy-5-methyl-cis,cis-muconic semialdehyde formylhydrolase (EC 3.7.1.9), no gene assigned.
- H2O + Formyl-L-methionyl peptide <-> Formate + H+ + Methionyl peptide in the cytosol. Formyl-L-methionyl peptide amidohydrolase (EC 3.5.1.88), no gene assigned.
- Isopentenyldiphosphate + all-trans-Hexaprenyl diphosphate -> PPi + all-trans-Heptaprenyl diphosphate in the cytosol. trans-hexaprenyltranstransferase (EC 2.5.1.30), no gene assigned.
- ATP + DKH <-> ADP + DKHP in the cytosol. ATP:5-dehydro-2-deoxy-D-gluconate 6-phosphotransferase (EC 2.7.1.92), no gene assigned.
- NADP + (S)-3-Sulfolactate <-> NADPH + H+ + 3-Sulfopyruvate in the cytosol. (R)-2-Hydroxyacid:NADP+ oxidoreductase (EC 1.1.1.272), no gene assigned.
- NADH + H+ + L-Sorbose -> NAD + L-Iditol in the cytosol. L-iditol:NAD+ 2-oxidoreductase (EC 1.1.1.14), no gene assigned.
- Isopentenyldiphosphate + all trans Decaprenyl diphosphate -> PPi + Bactoprenyl diphosphate in the cytosol. di-trans,poly-cis-decaprenyl-diphosphate:isopentenyl-diphosphate (EC 2.5.1.31), no gene assigned.
- Undecaprenyl-diphospho-N-acetylmuramoyl--N-acetylglucosamine-L-ala-D-glu-meso-2-6-diaminopimeloyl-D-ala-D-ala + two linked disacharide pentapeptide murein units (uncrosslinked, middle of chain) <-> Bactoprenyl diphosphate + three linked disacharide pentapeptide murein units (uncrosslinked, middle of chain) in the cytosol. murein polymerizing transglycosylase 2 (three linked units), no gene assigned.
- three linked disacharide pentapeptide murein units (uncrosslinked, middle of chain) <-> 2 D-Alanine + three disacharide linked murein units (pentapeptide crosslinked tetrapeptide (A2pm->D-ala) tetrapeptide corsslinked tetrapeptide (A2pm->D-ala)) (middle of chain) in the cytosol. murein crosslinking transpeptidase 1A:(A2pm->D-ala) (periplasm), no gene assigned.
- H2O + two disacharide linked murein units, pentapeptide crosslinked tetrapeptide (A2pm->D-ala) (middle of chain) <-> D-Alanine + two disacharide linked murein units, tetrapeptide corsslinked tetrapeptide (A2pm->D-ala) (middle of chain) in the cytosol. murein D,D-carboxypeptidase (murein5px4p) (periplasm) (EC 3.4.16.4), no gene assigned.
- H2O + three disacharide linked murein units (pentapeptide crosslinked tetrapeptide (A2pm->D-ala) tetrapeptide corsslinked tetrapeptide (A2pm->D-ala)) (middle of chain) <-> D-Alanine + three disacharide linked murein units (tetrapeptide crosslinked tetrapeptide (A2pm->D-ala) & tetrapeptide corsslinked tetrapeptide (A2pm->D-ala)) (middle of chain) in the cytosol. murein D,D-carboxypeptidase (murein5px4px4p) (periplasm) (EC 3.4.16.4), no gene assigned.
- H2O + two linked disacharide pentapeptide murein units (uncrosslinked, middle of chain) <-> D-Alanine + two linked disacharide pentapeptide and tetrapeptide murein units (uncrosslinked, middle of chain) in the cytosol. murein D,D-carboxypeptidase (murein5p5p) (periplasm) (EC 3.4.16.4), no gene assigned.
- H2O + two linked disacharide pentapeptide and tetrapeptide murein units (uncrosslinked, middle of chain) <-> D-Alanine + two linked disacharide tetrapeptide murein units (uncrosslinked, middle of chain) in the cytosol. murein D,D-carboxypeptidase (murein5p4p) (periplasm) (EC 3.4.16.4), no gene assigned.
- H2O + two linked disacharide pentapeptide and tripeptide murein units (uncrosslinked, middle of chain) <-> D-Alanine + two linked disacharide tetrapeptide and tripeptide murein units (uncrosslinked, middle of chain) in the cytosol. murein D,D-carboxypeptidase (murein5p3p) (periplasm) (EC 3.4.16.4), no gene assigned.
- H2O + two linked disacharide tetrapeptide murein units (uncrosslinked, middle of chain) <-> D-Alanine + two linked disacharide tetrapeptide and tripeptide murein units (uncrosslinked, middle of chain) in the cytosol. murein L,D-carboxypeptidase (murein4p4p) (periplasm) (EC 3.4.17.13), no gene assigned.
- H2O + two linked disacharide tetrapeptide and tripeptide murein units (uncrosslinked, middle of chain) <-> D-Alanine + two linked disacharide tripeptide murein units (uncrosslinked, middle of chain) in the cytosol. murein L,D-carboxypeptidase (murein4p3p) (periplasm) (EC 3.4.17.13), no gene assigned.
- 45 ATP + 45 D-Alanine + Prenol-45n teichoic acid -> 45 PPi + 45 AMP + Prenol-45n teichoic acid-alanine substituted in the cytosol. D-alanine-poly(phosphoribitol) ligase (EC 6.1.1.13), no gene assigned.
- Prenol-45n teichoic acid-alanine substituted + Peptidoglycan polymer (n-1 subunits) -> Undecaprenylphosphate + glycerol teichoic acid (n=45), linked, D-ala substituted in the cytosol. Teichoic acid (D-alanine substituted) export (EC 3.6.3.40), no gene assigned.
- H2O + two disacharide linked murein units, pentapeptide crosslinked tetrapeptide (A2pm->D-ala) (middle of chain) <-> two linked disacharide pentapeptide and tetrapeptide murein units (uncrosslinked, middle of chain) in the cytosol. murein D,D-endopeptidase (murein5px4p) (periplasm), no gene assigned.
- H2O + 5'-Ribonucleotide -> Phosphate + H+ + Ribonucleoside in the cytosol. 5'-ribonucleotide phosphohydrolase (EC 3.1.3.5), no gene assigned.
- H2O2 + 2 Cl- + 2 RH <-> 2 H2O + 2 RCl in the cytosol. Chloride:hydrogen-peroxide oxidoreductase (EC 1.11.1.10), no gene assigned.
- H2O + Dinucleotide -> 2 Mononucleotide in the cytosol. Dinucleotide nucleotidohydrolase (EC 3.6.1.9), no gene assigned.
- NADH + NH3 + 2-Oxo acid -> H2O + NAD + alpha-Amino acid in the cytosol. rxn05778 (EC 1.4.1.1, 1.4.1.2, 1.4.1.3, 1.4.1.4, 1.4.1.5, 1.4.1.7, 1.4.1.8, 1.4.1.9, 1.4.1.10, 1.4.1.12, 1.4.1.15, 1.4.1.19, 1.4.1.20), no gene assigned.
- NADPH + NH3 + 2-Oxo acid -> H2O + NADP + alpha-Amino acid in the cytosol. rxn05779 (EC 1.4.1.1, 1.4.1.2, 1.4.1.3, 1.4.1.4, 1.4.1.5, 1.4.1.7, 1.4.1.8, 1.4.1.9, 1.4.1.10, 1.4.1.12, 1.4.1.15, 1.4.1.19, 1.4.1.20), no gene assigned.
- H2O + Acyl phosphate -> Phosphate + Carboxylic acid + 2 H+ in the cytosol. Acyl phosphate phosphohydrolase (EC 3.6.1.7), no gene assigned.
- NADH + H+ + Ketone -> NAD + Secondary alcohol in the cytosol. Secondary_alcohol:NAD+ oxidoreductase (EC 1.1.1.1), no gene assigned.
- H2O + Phosphate monoester -> Phosphate + Alcohol + H+ in the cytosol. Orthophosphoric-monoester phosphohydrolase (alkaline optimum) (EC 3.1.3.1, 3.1.3.2), no gene assigned.
- 2 S-Adenosyl-L-methionine + S + Dethiobiotin -> 2 L-Methionine + BIOT + 2 5'-Deoxyadenosine in the cytosol. Dethiobiotin:sulfur sulfurtransferase (EC 2.8.1.6), no gene assigned.
- S-Adenosyl-L-methionine + Dihydroflavodoxin + [Formate C-acetyltransferase]-glycine <-> L-Methionine + 5'-Deoxyadenosine + Flavodoxin semiquinone + [Formate C-acetyltransferase]-glycin-2-yl radical in the cytosol. Formate acetyltransferase-glycine (EC 1.97.1.4), no gene assigned.
- H2O + L-Methionine + trdox <-> trdrd + L-Methionine (S)-S-oxide in the cytosol. L-methionine:thioredoxin-disulfide S-oxidoreductase (EC 1.8.4.11, 1.8.4.13), no gene assigned.
- H2S2O3 + O-Acetyl-L-serine + trdrd -> Acetate + Sulfite + L-Cysteine + trdox in the cytosol. cysteine synthase (Thiosulfate) (EC 4.2.99.8, 2.5.1.47, 2.5.1.49), no gene assigned.
- Glycine + H+ + L-Cysteine + D-Xylulose5-phosphate + O-Acetyl-L-homoserine -> 3 H2O + CO2 + NH3 + Pyruvate + Acetate + GABA + 4-Methyl-5--2-phosphoethyl-thiazole in the cytosol. thiazole phosphate synthesis (xylulose 5-phosphate), yeast-specific, no gene assigned.
- H2O + trdox + Peptide-L-methionine <-> trdrd + Peptide-L-methionine (S)-S-oxide in the cytosol. peptide-L-methionine:thioredoxin-disulfide S-oxidoreductase (EC 1.8.4.11), no gene assigned.
- Ribonucleoside triphosphate + trdrd -> H2O + 2'-Deoxyribonucleoside triphosphate + trdox in the cytosol. 2'-Deoxyribonucleoside triphosphate:oxydized-thioredoxin (EC 1.17.4.2), no gene assigned.
- H2O + trdox + Peptide-L-methionine <-> trdrd + Peptide-L-methionine (R)-S-oxide in the cytosol. peptide-methionine:thioredoxin-disulfide S-oxidoreductase (EC 1.8.4.12), no gene assigned.
- H2O + L-Methionine + trdox <-> trdrd + L-Methionine (R)-S-oxide in the cytosol. L-methionine:thioredoxin-disulfide S-oxidoreductase [L-methionine (EC 1.8.4.14), no gene assigned.
- Phosphate + Glycine + 2 H+ + trdrd -> H2O + NH3 + Acetylphosphate + trdox in the cytosol. acetyl-phosphate ammonia:thioredoxin disulfide (EC 1.21.4.2), no gene assigned.
- H2O + Methanamine + Acetylphosphate + trdox <-> Phosphate + 2 H+ + Sarcosine + trdrd in the cytosol. acetyl-phosphate methylamine:thioredoxin disulfide (EC 1.21.4.3), no gene assigned.
- Phosphate + 2 H+ + BET + trdrd -> H2O + Acetylphosphate + (CH3)3N + trdox in the cytosol. acetyl-phosphate trimethylamine:thioredoxin disulfide (EC 1.21.4.4), no gene assigned.
- 2 H2O + Lecithin -> 2 Carboxylic acid + 2 H+ + Glycerophosphocholine in the cytosol. 2-Lysophosphatidylcholine acylhydrolase (EC 3.1.1.5), no gene assigned.
- (2R,3S)-2,3-Dimethylmalate -> Pyruvate + Propionate in the cytosol. 2,3-Dimethylmalate pyruvate-lyase (EC 4.1.3.32), no gene assigned.
- H2O + Triglyceride -> Carboxylic acid + H+ + 1,2-Diacyl-sn-glycerol in the cytosol. triacylglycerol acylhydrolase (EC 3.1.1.3, 3.1.1.34, 3.1.1.79), no gene assigned.
- H2O + 1,2-Diacyl-sn-glycerol -> Carboxylic acid + H+ + 2-Glyceride in the cytosol. 1,2-Diacyl-sn-glycerol acylhydrolase (EC 3.1.1.3), no gene assigned.
- NADH + H+ + trans-2,3-Dehydroacyl-[acyl-carrier protein] -> NAD + Acyl-[acyl-carrier protein] in the cytosol. acyl-[acyl-carrier-protein]:NAD+ oxidoreductase (EC 1.3.1.9), no gene assigned.
- NADH + H+ + Q -> NAD + QH2 in the cytosol. NADH:ubiquinone oxidoreductase (EC 1.6.5.3), no gene assigned.
- H2O + 1-Haloalkane <-> H+ + 1-Alcohol + Halide in the cytosol. 1-Haloalkane halidohydrolase (EC 3.8.1.5), no gene assigned.
- H2O + (S)-2-Haloacid <-> 2 H+ + Halide + (R)-2-Hydroxyacid in the cytosol. (S)-2-haloacid halidohydrolase (EC 3.8.1.2, 3.8.1.10), no gene assigned.
- UDP-galactose + beta-D-Galactosyl-1,4-N-acetyl-D-glucosaminyl-R <-> UDP + alpha-D-Galactosyl-1,3-beta-D-galactosyl-1,4-N-acetyl-D- glucosaminyl-R in the cytosol. UDPgalactose:beta-D-galactosyl-1,4-N-acetyl-D-glucosaminide (EC 2.4.1.87), no gene assigned.
- S-Adenosyl-L-methionine + DNA adenine -> S-Adenosyl-homocysteine + H+ + DNA 6-methylaminopurine in the cytosol. rxn06285 (EC 2.1.1.72), no gene assigned.
- tRNA uridine -> tRNA pseudouridine in the cytosol. tRNA-uridine uracilmutase (EC 5.4.99.12), no gene assigned.
- H2O + alpha-L-Fucoside -> Alcohol + L-Fucose in the cytosol. alpha-L-fucoside fucohydrolase (EC 3.2.1.51), no gene assigned.
- (R)-3-Hydroxyacyl-CoA <-> H2O + cis-2,3-Dehydroacyl-CoA in the cytosol. (3R)-3-Hydroxyacyl-CoA hydro-lyase (EC 4.2.1.17), no gene assigned.
- H2O + ADP-D-ribosyl-[dinitrogen reductase] <-> ADP-D-ribose + [Dinitrogen reductase] in the cytosol. ADP-D-ribosyl-[dinitrogen reductase] ADPribosylhydrolase (EC 3.2.2.24), no gene assigned.
- ATP + [L-Glutamate:ammonia ligase (ADP-forming)] -> PPi + Adenylyl-[L-glutamate:ammonia ligase (ADP-forming)] in the cytosol. ATP:[L-glutamate:ammonia ligase (ADP-forming)] adenylyltransferase (EC 2.7.7.42), no gene assigned.
- 5-10-Methylenetetrahydrofolate + FADH2 + tRNA UpsiC -> FAD + Tetrahydrofolate + tRNA TpsiC in the cytosol. 5,10-Methylenetetrahydrofolate:tRNA-UpsiC (EC 2.1.1.74), no gene assigned.
- Base Q + tRNA guanine -> H+ + Guanine + tRNA queuine in the cytosol. tRNA-guanine:queuine tRNA-ribosyltransferase (EC 2.4.2.29), no gene assigned.
- H2O + Monoamide of a dicarboxylic acid -> NH3 + Dicarboxylate in the cytosol. Monoamide of a dicarboxylic acid amidohydrolase (EC 3.5.1.3), no gene assigned.
- NAD + Protein dithiol -> NADH + H+ + Protein disulfide in the cytosol. NADH:protein-disulfide oxidoreductase (EC 1.8.1.8), no gene assigned.
- NADP + Protein dithiol <-> NADPH + H+ + Protein disulfide in the cytosol. NADPH:protein-disulfide oxidoreductase (EC 1.8.1.8), no gene assigned.
- H2O + S-(2-Hydroxyacyl)glutathione -> GSH + 2-Hydroxy carboxylate in the cytosol. S-(2-Hydroxyacyl)glutathione hydrolase (EC 3.1.2.6), no gene assigned.
- 2 GSH + 2 H+ + Arsenate <-> H2O + Oxidized glutathione + Arsenite in the cytosol. arsenate reductase (EC 1.20.4.1), no gene assigned.
- H2O + N-Substituted aminoacyl-tRNA -> H+ + tRNA + N-Substituted amino acid in the cytosol. Aminoacyl-tRNA aminoacylhydrolase (EC 3.1.1.29), no gene assigned.
- UDP-N-acetylglucosamine + N-Acetyl-D-glucosaminyldiphosphodolichol <-> UDP + Chitobiosyldiphosphodolichol in the cytosol. UDP-N-acetyl-D-glucosamine:N-acetyl-D-glucosaminyl diphosphodolichol (EC 2.4.1.141), no gene assigned.
- H2O + GM1 -> Galactose + GM2 in the cytosol. D-Galactosyl-N-acetyl-D-galactosaminyl-(N-acetylneuraminyl)-D- (EC 3.2.1.23), no gene assigned.
- cis-3-Chloro-2-propene-1-ol -> 2 H+ + cis-3-Chloroallyl aldehyde in the cytosol. rxn06889 (EC 1.1.1.1), no gene assigned.